. (ModelSEED/MicrobiomeNotebooks): Peptidoglycan biosynthesis
Organism: [Ruminococcus] torques ATCC 27756
7 reactions and 5 genes.
The model file names no subsystems; reactions are grouped by the subsystem or pathway that their identifiers have in BiGG, VMH, KEGG or MetaCyc, so a group may be only a fragment of its pathway.

- ATP + Ala-Ala + UDP-N-acetylmuramoyl-L-alanyl-gamma-D-glutamyl-L-lysine => ADP + Phosphate + H+ + UDPMurAc(oyl-L-Ala-D-gamma-Glu-L-Lys-D-Ala-D-Ala) in the cytosol. UDP-N-acetylmuramoyl-L-alanyl-D-glutamyl-L-lysine:alanyl-D-alanine (EC 6.3.2.10), encoded by JBCLGH_10960.
- Undecaprenylphosphate + UDPMurAc(oyl-L-Ala-D-gamma-Glu-L-Lys-D-Ala-D-Ala) <=> UMP + MurAc(oyl-L-Ala-D-gamma-Glu-L-Lys-D-Ala-D-Ala)-diphospho- undecaprenol in the cytosol. UDPMurAc(oyl-L-Ala-D-gamma-Glu-L-Lys-D-Ala-D-Ala):undecaprenyl-phosphate phospho-N-acetylmuramoyl-pentapeptide-transferase (EC 2.7.8.13), encoded by JBCLGH_04730.
- Undecaprenylphosphate + UDP-N-acetylmuramoyl-L-alanyl-D-glutamyl-6-carboxy-L-lysyl-D-alanyl- D-alanine <=> UMP + Undecaprenyl-diphospho-N-acetylmuramoyl-L-alanyl-D-glutamyl-meso-2-6-diaminopimeloyl-D-alanyl-D-alanine in the cytosol. UDP-N-acetylmuramoyl-L-alanyl-gamma-D-glutamyl-meso-2,6-diaminopimeloyl-D-alanyl-D-alanine:undecaprenyl-phosphate phospho-N-acetylmuramoyl-pentapeptide-transferase (EC 2.7.8.13), encoded by JBCLGH_04730.
- UDP-N-acetylglucosamine + Undecaprenyl-diphospho-N-acetylmuramoyl-L-alanyl-D-glutamyl-meso-2-6-diaminopimeloyl-D-alanyl-D-alanine <=> UDP + Undecaprenyl-diphospho-N-acetylmuramoyl--N-acetylglucosamine-L-ala-D-glu-meso-2-6-diaminopimeloyl-D-ala-D-ala in the cytosol. UDP-N-acetyl-D-glucosamine:undecaprenyl-diphospho-N-acetylmuramoyl-L-alanyl-gamma-D-glutamyl-meso-2,6-diaminopimeloyl-D-alanyl-D-alanine 4-beta-N-acetylglucosaminlytransferase (EC 2.4.1.227), encoded by JBCLGH_00110.
- UDP-N-acetylglucosamine + MurAc(oyl-L-Ala-D-gamma-Glu-L-Lys-D-Ala-D-Ala)-diphospho- undecaprenol <=> UDP + Undecaprenyl-diphospho-N-acetylmuramoyl-(N-acetylglucosamine)-L-alanyl-gamma-D-glutamyl-L-lysyl-D-alanyl-D-alanine in the cytosol. UDP-N-acetyl-D-glucosamine:N-acetyl-alpha-D-muramyl(oyl-L-Ala-gamma-D-Glu-L-Lys-D-Ala-D-Ala)-diphosphoundecaprenol 4-beta-N-acetylglucosaminlytransferase (EC 2.4.1.227), encoded by JBCLGH_00110.
- ATP + NH3 + Undecaprenyl-diphospho-N-acetylmuramoyl-(N-acetylglucosamine)-L-alanyl-gamma-D-glutamyl-L-lysyl-D-alanyl-D-alanine => ADP + Phosphate + H+ + Undecaprenyl-diphospho-N-acetylmuramoyl-(N-acetylglucosamine)-L-alanyl-D-isoglutaminyl-L-lysyl-D-alanyl-D-alanine in the cytosol. Undecaprenyl-diphospho-N-acetylmuramoyl-(N-acetylglucosamine)-L-alanyl-gamma-D-glutamyl-L-lysyl-D-alanyl-D-alanine:ammonia ligase (ADP-forming) (EC 6.3.5.-), encoded by JBCLGH_09410.
- H2O + Bactoprenyl diphosphate => Phosphate + 2 H+ + Undecaprenylphosphate in the cytosol. Undecaprenyl-diphosphate phosphohydrolase (EC 3.6.1.27), encoded by JBCLGH_10315.

Genes: JBCLGH_00110, JBCLGH_04730, JBCLGH_09410, JBCLGH_10960, JBCLGH_10315